Path2Models BMID000000140851: Biosynthesis of ansamycins
Organism: Bacillus amyloliquefaciens (strain FZB42)
1 reaction and 1 gene.
The model assigns no subsystems; reactions are grouped by the KEGG pathway of their KEGG reaction, so a group may be only a fragment of its pathway. Arrows are two-way because the pipeline did not curate directions.

- sedoheptulose 7-phosphate(2-) + 1-deoxy-1-imino-D-erythrose 4-phosphate <-> 3-amino-3-deoxy-D-fructose 6-phosphate + D-ribose 5-phosphate in the intracellular. sedoheptulose-7-phosphate:D-glyceraldehyde-3-phosphate glycolaldehydetransferase (EC 2.2.1.-, 2.2.1.1), encoded by tkt.